NAD de novo biosynthesis I (from aspartate) in an organism or community that the file does not name
Subsystem of P_copri_DSM18205 (cumbof/muODE), a genome-scale metabolic model of an organism or community that the file does not name. It holds 4 reactions and 3 genes.

reaction | equation | compartment | EC | gene rule | PMID
rxn00138_c0: deamido-NAD+:ammonia ligase (AMP-forming) | ATP + NH3 + Deamido-NAD → PPi + 2 H+ + NAD + AMP | cytosol | 6.3.5.1 | NZ_GG662007_1_290 | -
rxn00190_c0: Deamido-NAD+:L-glutamine amido-ligase (AMP-forming) | H2O + ATP + L-Glutamine + Deamido-NAD → PPi + 2 H+ + NAD + AMP + L-Glutamate | cytosol | 6.3.5.1 | NZ_GG662007_1_290 | -
rxn02988_c0: glycerone phosphate:iminosuccinate alkyltransferase (cyclizing) | Glycerone-phosphate + Iminoaspartate → 2 H2O + Phosphate + Quinolinate | cytosol | 2.5.1.72 | NZ_GG662014_1_218 | -
rxn02402_c0: Nicotinate-nucleotide:pyrophosphate phosphoribosyltransferase (carboxylating) | H+ + PRPP + Quinolinate → PPi + CO2 + Nicotinate ribonucleotide | cytosol | 2.4.2.19 | NZ_GG662014_1_215 | -